SRR9222105.asm1 (Gibbons-Lab/2021_microbiome_course_data): Nucleotide Metabolism
Organism: an organism or community that the file does not name
49 reactions and 18 genes.
The model file names no subsystems; reactions are grouped by the subsystem or pathway that their identifiers have in BiGG, VMH, KEGG or MetaCyc, so a group may be only a fragment of its pathway.

- AMP + Inorganic triphosphate <=> ADP + Diphosphate in the cytosol. Adenylate kinase (Inorganic triphosphate) (EC 2.7.4.3), encoded by k141_40_14.
- AMP + Inorganic triphosphate <=> ADP + Diphosphate in the cytosol. Adenylate kinase (Inorganic triphosphate), encoded by k141_40_14.
- ADPribose + H2O => AMP + Alpha-D-Ribose 5-phosphate + 2 H+ in the cytosol. ADPribose diphosphatase, encoded by k141_30_199.
- 5-amino-1-(5-phospho-D-ribosyl)imidazole + ATP + Bicarbonate => 5-amino-1-(5-phospho-D-ribosyl)imidazole-4-carboxylate + ADP + H+ + Phosphate in the cytosol. NCAIR synthetase and NCAIR mutase, encoded by k141_62_116.
- L-Aspartate + Carbamoyl phosphate => N-Carbamoyl-L-aspartate + H+ + Phosphate in the cytosol. Aspartate carbamoyltransferase, encoded by k141_30_452.
- Cytidine + DTTP <=> CMP + DTDP + H+ in the cytosol. DTTP cytidine 5'-phosphotransferase, encoded by k141_55_12.
- DTTP + NAD+ <=> DTDP + NADP+ + H+ in the cytosol. NAD kinase dTTP, encoded by k141_62_23.
- ATP + Ammonium + UTP => ADP + CTP + 2 H+ + Phosphate in the cytosol. CTP synthase  NH3 (EC 6.3.4.2), encoded by k141_30_119.
- ATP + Cytidine => ADP + CMP + H+ in the cytosol. Cytidine kinase (ATP), encoded by k141_55_12.
- Cytidine + GTP => CMP + GDP + H+ in the cytosol. Cytidine kinase (GTP), encoded by k141_55_12.
- Cytidine + DGTP <=> CMP + DGDP + H+ in the cytosol. Cytidylate kinase (dCMP,dGTP), encoded by k141_55_12.
- Cytidine + DATP => CMP + DADP + H+ in the cytosol. DATP cytidine 5'-phosphotransferase, encoded by k141_55_12.
- DATP + Uridine => DADP + UMP + H+ in the cytosol. DATP uridine 5'-phosphotransferase, encoded by k141_55_12.
- Cytidine + DCTP => CMP + DCDP + H+ in the cytosol. DCTP cytidine 5'-phosphotransferase, encoded by k141_55_12.
- DGTP + Uridine => DGDP + UMP + H+ in the cytosol. DGTP uridine 5'-phosphotransferase, encoded by k141_55_12.
- (S)-Dihydroorotate + NAD+ => H+ + NADH + Orotate in the cytosol. Dihydoorotic acid dehydrogenase NAD, encoded by k141_30_447 and k141_30_448.
- DTTP + Uridine => DTDP + UMP + H+ in the cytosol. DTTP uridine 5'-phosphotransferase, encoded by k141_55_12.
- Cytidine + DUTP => CMP + DUDP + H+ in the cytosol. DUTP cytidine 5'-phosphotransferase, encoded by k141_55_12.
- DUTP + Uridine => DUDP + UMP + H+ in the cytosol. DUTP uridine 5'-phosphotransferase, encoded by k141_55_12.
- ATP + L-Glutamate + TRNA (Glu) => AMP + L-Glutamyl-tRNA(Glu) + Diphosphate in the cytosol. Glutamyl-tRNA synthetase, encoded by k141_37_11.
- 5-Methylcytosine + H2O + H+ => Ammonium + Thymine in the cytosol. 5-Methylcytosine aminohydrolase (EC 3.5.4.1), encoded by k141_62_29.
- NADP+ => 3',5'-cyclic adenosine monophosphate-2'-phosphate + NMN in the cytosol. Nicotinamide adenine dinucleotide phosphate cyclase, encoded by k141_28_36 or k141_61_245.
- 3',5'-cyclic adenosine monophosphate-2'-phosphate + H2O => CAMP + H+ + Phosphate in the cytosol. 3',5'-cyclic adenylate-2'-phosphate 2'-phosphatase, no gene assigned.
- DITP(4-) + H2O => DIMP C10H12N4O7P + Diphosphate + H+ in the cytosol. Nucleoside triphosphate pyrophosphorylase (ditp), encoded by k141_10_55.
- H2O + XTP => Diphosphate + Xanthosine 5'-phosphate + H+ in the cytosol. Nucleoside triphosphate pyrophosphorylase (xtp), encoded by k141_10_55.
- DGTP + H2O => DGMP + Diphosphate + H+ in the cytosol. Nucleoside triphosphate pyrophosphorylase (dgtp), encoded by k141_10_55.
- GTP + H2O => GMP + Diphosphate + H+ in the cytosol. Nucleoside triphosphate pyrophosphorylase (gtp), encoded by k141_10_55.
- H2O + UTP => Diphosphate + UMP + H+ in the cytosol. Nucleoside triphosphate pyrophosphorylase (utp), encoded by k141_10_55.
- H2O + ITP => IMP + Diphosphate + H+ in the cytosol. Nucleoside triphosphate pyrophosphorylase (itp), encoded by k141_10_55.
- Adenosine + Phosphate <=> Adenine + Alpha-D-Ribose 1-phosphate in the cytosol. Purine-nucleoside phosphorylase (Adenosine), encoded by k141_56_38.
- Deoxyadenosine + Phosphate <=> 2-Deoxy-D-ribose 1-phosphate + Adenine in the cytosol. Purine-nucleoside phosphorylase (Deoxyadenosine), encoded by k141_56_38.
- Deoxyuridine + Phosphate <=> 2-Deoxy-D-ribose 1-phosphate + Uracil in the cytosol. Deoxyuridine phosphorylase, encoded by k141_30_64 or k141_56_38.
- Deoxyguanosine + Phosphate <=> 2-Deoxy-D-ribose 1-phosphate + Guanine in the cytosol. Purine-nucleoside phosphorylase (Deoxyguanosine), encoded by k141_56_38.
- Deoxyinosine + Phosphate <=> 2-Deoxy-D-ribose 1-phosphate + Hypoxanthine in the cytosol. Purine-nucleoside phosphorylase (Deoxyinosine), encoded by k141_56_38.
- Inosine + Phosphate <=> Hypoxanthine + Alpha-D-Ribose 1-phosphate in the cytosol. Purine-nucleoside phosphorylase (Inosine), encoded by k141_56_38.
- Phosphate + Xanthosine <=> Alpha-D-Ribose 1-phosphate + Xanthine in the cytosol. Purine-nucleoside phosphorylase (Xanthosine), encoded by k141_56_38.
- Cytidine + Phosphate <=> Cytosine + Alpha-D-Ribose 1-phosphate in the cytosol. Pyrimidine-nucleoside phosphorylase (cytosine), encoded by k141_30_64.
- Guanosine + Phosphate => Guanine + Alpha-D-Ribose 1-phosphate in the cytosol. Purine-nucleoside phosphorylase (Guanosine), encoded by k141_56_38.
- Phosphate + Uridine => Alpha-D-Ribose 1-phosphate + Uracil in the cytosol. Pyrimidine-nucleoside phosphorylase (uracil), encoded by k141_30_64.
- ATP + Thymidine => ADP + DTMP + H+ in the cytosol. Thymidine kinase (ATP:thymidine), encoded by k141_51_3.
- Cytidine + UTP => CMP + UDP + H+ in the cytosol. UTP cytidine 5'-phosphotransferase, encoded by k141_55_12.
- DCTP + Uridine => DCDP + UMP + H+ in the cytosol. DCTP uridine 5'-phosphotransferase, encoded by k141_55_12.
- Uridine + UTP => UDP + UMP + H+ in the cytosol. UTP uridine 5'-phosphotransferase, encoded by k141_55_12.
- ATP + Uridine => ADP + UMP + H+ in the cytosol. Uridine kinase (ATP:Uridine), encoded by k141_55_12.
- GTP + Uridine => GDP + UMP + H+ in the cytosol. Uridine kinase (GTP:Uridine), encoded by k141_55_12.
- ITP + Uridine => IDP + UMP + H+ in the cytosol. Uridine kinase (ITP:Uridine), encoded by k141_55_12.
- Cytidine + ITP => CMP + IDP + H+ in the cytosol. ITP cytidine 5'-phosphotransferase, encoded by k141_30_131.
- ATP + Deoxyuridine => ADP + DUMP + H+ in the cytosol. Deoxyuridine kinase (ATP:Deoxyuridine), encoded by k141_51_3.
- DUMP + H2O => Deoxyuridine + Phosphate in the cytosol. 5'-nucleotidase (dUMP), encoded by k141_51_3.

Genes: k141_40_14, k141_30_199, k141_62_116, k141_30_452, k141_55_12, k141_30_119, k141_30_447, k141_30_448, k141_51_3, k141_30_64, k141_56_38, k141_37_11, k141_62_29, k141_62_23, k141_28_36, k141_61_245, k141_10_55, k141_30_131